Fatty Acid Degradation in an organism or community that the file does not name
Subsystem of SRR9205538.asm1 (Gibbons-Lab/2021_microbiome_course_data), a genome-scale metabolic model of an organism or community that the file does not name. It holds 5 reactions and 6 genes.
The model file names no subsystems; reactions are grouped by the subsystem or pathway that their identifiers have in BiGG, VMH, KEGG or MetaCyc, so a group may be only a fragment of its pathway.

1. Acyl-CoA dehydrogenase (butanoyl-CoA), EC 1.3.1.44, 1.3.1.9, 1.3.99.2
   Crotonoyl-CoA + H+ + NADH -> Butanoyl-CoA + NAD+  (cytosol)
   Genes: k141_27_154

2. Acyl-CoA dehydrogenase (hexanoyl-CoA), EC 1.3.1.44
   H+ + Trans-Hex-2-enoyl-CoA + NADH <-> Hexanoyl-CoA (n-C6:0CoA) + NAD+  (cytosol)
   Genes: k141_27_154

3. Acyl-CoA dehydrogenase (octanoyl-CoA), EC 1.3.99.3
   NAD+ + Octanoyl-CoA (n-C8:0CoA) <-> H+ + NADH + Trans-Oct-2-enoyl-CoA  (cytosol)
   Genes: k141_27_154

4. Fatty acid  CoA ligase  tetradecanoate
   ATP + CoA + Tetradecanoate (n-C14:0) -> AMP + Diphosphate + Tetradecanoyl-CoA (n-C14:0CoA)  (cytosol)
   Genes: k141_35_173 or k141_44_32 or k141_49_28 or k141_57_121 or k141_63_73

5. Acyl-CoA dehydrogenase (tetradecanoyl-CoA), EC 1.3.99.3
   NAD+ + Tetradecanoyl-CoA (n-C14:0CoA) <-> H+ + NADH + Trans-Tetradec-2-enoyl-CoA  (cytosol)
   Genes: k141_27_154